KBase model GCF_000064305.2: Oxidative Phosphorylation
Organism: Flavobacterium psychrophilum JIP02/86
4 reactions and 4 genes.
The model file names no subsystems; reactions are grouped by the subsystem or pathway that their identifiers have in BiGG, VMH, KEGG or MetaCyc, so a group may be only a fragment of its pathway.

reaction | equation | compartment | EC | gene rule | PMID
succinate dehyrdogenase | FADH2 + Ubiquinone-8 => FAD + H+ + Ubiquinol-8 | cytosol | - | FP0095 and FP0093 | -
quinone reductase | NADH + H+ + 2-Demethylmenaquinone 8 => NAD + 2-Demethylmenaquinol 8 | cytosol | 1.6.5.2, 1.6.5.3 | FP1931 | -
NADH dehydrogenase (menaquinone-8 & 0 protons) | NADH + H+ + Menaquinone 8 => NAD + Menaquinol 8 | cytosol | 1.6.5.3 | FP1931 | -
cytochrome oxidase bd (menaquinol-8: 2 protons) | 0.5 O2 [cytosol] + 2 H+ [cytosol] + Menaquinol 8 [cytosol] => H2O [cytosol] + 2 H+ [extracellular space] + Menaquinone 8 [cytosol] | several | - | FP0092 | -

Genes: FP0095, FP0093, FP1931, FP0092